AGORA2 Escherichia coli DEC2D: Cell wall biosynthesis
Organism: Escherichia coli DEC2D
39 reactions and 37 genes.

reaction | equation | compartment | EC | gene rule | PMID
CDPEAS: R07384 | CMP + 2 H+ + Plasmenylethanolamine <-> 1-Alkenyl-2-acylglycerol + CDP-ethanolamine(1-) | cytosol | - | BE94_RS21740 or WP_000964131.1 | -
ETHAAL: Ethanolamine ammonia-lyase | Ethanolamine -> Acetaldehyde + Ammonium | cytosol | 4.3.1.7 | (BE94_RS09685 or WP_000769961.1) or (BE94_RS09690 or WP_000372324.1) or (BE94_RS12310 or WP_000423742.1) | -
ETHAP: Ethanolamine phosphorylase | Ethanolamine + phosphate -> (2-Aminoethyl)phosphonate + Hydrogen peroxide | cytosol | 4.99.1.- | BE94_RS05115 | -
G1PACT: glucosamine-1-phosphate N-acetyltransferase | Acetyl-CoA + D-Glucosamine 1-phosphate -> N-Acetyl-D-glucosamine 1-phosphate + CoA + H+ | cytosol | 2.3.1.157 | 868141.3.4462_5_4.peg | -
GLNSP1: glutamine synthetase (uaaAgld) | ATP + Ammonium + Undecaprenyl-diphospho-N-acetylmuramoyl-(N-acetylglucosamine)-L-alanyl-D-glutamyl-L-lysyl-D-alanyl-D-alanine -> ADP + H+ + phosphate + Undecaprenyl-diphospho-N-acetylmuramoyl-(N-acetylglucosamine)-L-alanyl-D-glutaminyl-L-lysyl-D-alanyl-D-alanine | cytosol | 6.3.1.2 | BE94_RS02315 | -
HBCD: 3-hydroxybutyryl-CoA dehydrogenase | 3-hydroxyadipyl-CoA + NAD+ -> 2 H+ + NADH + 3-Oxoadipyl-CoA | cytosol | 1.1.1.157 | - | -
HDG3PACT: Hexadecanoyl(palmitoyl)-glycerol-3-phosphate O-acyltransferase | Glycerol 3-phosphate + fa6coa,Iso-C16:0 CoA Isohexadecanoyl-CoA <-> 1-hexadecanoyl-sn-glycerol 3-phosphate + CoA | cytosol | - | (BE94_RS12675 or WP_001272796.1) or (BE94_RS16820 and BE94_RS06470) | -
PGAMT: phosphoglucosamine mutase | D-Glucosamine 1-phosphate <-> D-Glucosamine 6-phosphate | cytosol | 5.4.2.10 | 868141.3.3843_3.peg | -
SGAT: Stearoyl-glycerol-3-phosphate O-acyltransferase | Glycerol 3-phosphate + Stearoyl-CoA (n-C18:0CoA) -> 1-octadecanoyl-sn-glycerol 3-phosphate + CoA | cytosol | - | (BE94_RS12675 or WP_001272796.1) or (BE94_RS06470 and BE94_RS16820) | -
TDG3PACT: Tetradecanoyl-CoA(myristoyl)-glycerol-3-phosphate O-acyltransferase | Glycerol 3-phosphate + Tetradecanoyl-CoA (n-C14:0CoA) <-> 1-tetradecanoyl-sn-glycerol 3-phosphate + CoA | cytosol | - | (WP_001272796.1 or BE94_RS12675) or (BE94_RS06470 and BE94_RS16820) | -
TDPAGTA: dTDP-4-amino-4,6-dideoxy-D-glucose transaminase | dTDP-4-dehydro-6-deoxy-alpha-D-glucose(2-) + L-glutamate -> 2-Oxoglutarate + dTDP-4-amino-4,6-dideoxy-D-galactose | cytosol | 2.6.1.59 | BE94_RS02815 | -
TDPADGAT: dTDP-4-amino-4,6-dideoxy-D-glucose acetyltransferase | Acetyl-CoA + dTDP-4-amino-4,6-dideoxy-D-galactose -> CoA + dTDP-4-acetamido-4,6-dideoxy-D-galactose + H+ | cytosol | 2.3.1.210 | BE94_RS02820 | -
TDPDRE: DTDP-4-Dehydrorhamnose 3, 5-Epimerase | dTDP-4-dehydro-6-deoxy-alpha-D-glucose(2-) -> dTDP-4-dehydro-6-deoxy-L-mannose(2-) | cytosol | 5.1.3.13 | - | -
TECA5S140: myristoyl-lipoteichoic acid synthesis (n=24), linked, N-acetylglucosamine substituted | Myristoyllipoteichoic acid (n=24), linked, unsubstituted + 24 UDP-N-acetyl-alpha-D-glucosamine(2-) <-> 24 H+ + Myristoyllipoteichoic acid (n=24), linked, N-acetyl-D-glucosamine + 24 UDP | cytosol | 2.7.8.- | BE94_RS02850 | -
TECA5S160: palmitoyl-lipoteichoic acid synthesis (n=24), linked, N-acetylglucosamine substituted | Palmitoyllipoteichoic acid (n=24), linked, unsubstituted + 24 UDP-N-acetyl-alpha-D-glucosamine(2-) <-> 24 H+ + Palmitoyllipoteichoic acid (n=24), linked, N-acetyl-D-glucosamine + 24 UDP | cytosol | 2.7.8.- | BE94_RS02850 | -
TECA5S180: stearoyl-lipoteichoic acid synthesis (n=24), linked, N-acetylglucosamine substituted | Stearoyllipoteichoic acid (n=24), linked, unsubstituted + 24 UDP-N-acetyl-alpha-D-glucosamine(2-) <-> 24 H+ + Stearoyllipoteichoic acid (n=24), linked, N-acetyl-D-glucosamine + 24 UDP | cytosol | 2.7.8.- | BE94_RS02850 | -
TECA5SAI15: anteisopentadecanoyl-lipoteichoic acid synthesis (n=24), linked, N-acetylglucosamine substituted | Anteisopentadecanoyllipoteichoic acid (n=24), linked, unsubstituted + 24 UDP-N-acetyl-alpha-D-glucosamine(2-) <-> Anteisopentadecanoyllipoteichoic acid (n=24), linked, N-acetyl-D-glucosamine + 24 H+ + 24 UDP | cytosol | 2.7.8.- | BE94_RS02850 | -
TECA5SAI17: anteisoheptadecanoyl-lipoteichoic acid synthesis (n=24), linked, N-acetylglucosamine substituted | Anteisoheptadecanoyllipoteichoic acid (n=24), linked, unsubstituted + 24 UDP-N-acetyl-alpha-D-glucosamine(2-) <-> Anteisoheptadecanoyllipoteichoic acid (n=24), linked, N-acetyl-D-glucosamine + 24 H+ + 24 UDP | cytosol | 2.7.8.- | BE94_RS02850 | -
TECA5SI14: isotetradecanoyl-lipoteichoic acid synthesis (n=24), linked, N-acetylglucosamine substituted | Isotetradecanoyllipoteichoic acid (n=24), linked, unsubstituted + 24 UDP-N-acetyl-alpha-D-glucosamine(2-) <-> 24 H+ + Isotetradecanoyllipoteichoic acid (n=24), linked, N-acetyl-D-glucosamine + 24 UDP | cytosol | 2.7.8.- | BE94_RS02850 | -
TECA5SI15: isopentadecanoyl-lipoteichoic acid synthesis (n=24), linked, N-acetylglucosamine substituted | Isopentadecanoyllipoteichoic acid (n=24), linked, unsubstituted + 24 UDP-N-acetyl-alpha-D-glucosamine(2-) <-> 24 H+ + Isopentadecanoyllipoteichoic acid (n=24), linked, N-acetyl-D-glucosamine + 24 UDP | cytosol | 2.7.8.- | BE94_RS02850 | -
TECA5SI16: isohexadecanoyl-lipoteichoic acid synthesis (n=24), linked, N-acetylglucosamine substituted | Isohexadecanoyllipoteichoic acid (n=24), linked, unsubstituted + 24 UDP-N-acetyl-alpha-D-glucosamine(2-) <-> 24 H+ + Isohexadecanoyllipoteichoic acid (n=24), linked, N-acetyl-D-glucosamine + 24 UDP | cytosol | 2.7.8.- | BE94_RS02850 | -
TECA5SI17: isoheptadecanoyl-lipoteichoic acid synthesis (n=24), linked, N-acetylglucosamine substituted | Isoheptadecanoyllipoteichoic acid (n=24), linked, unsubstituted + 24 UDP-N-acetyl-alpha-D-glucosamine(2-) <-> 24 H+ + Isoheptadecanoyllipoteichoic acid (n=24), linked, N-acetyl-D-glucosamine + 24 UDP | cytosol | 2.7.8.- | BE94_RS02850 | -
UAPGR: UDP-N-acetylenolpyruvoylglucosamine reductase | H+ + NADPH + UDP-N-acetyl-3-O-(1-carboxyvinyl)-D-glucosamine -> NADP+ + UDP-N-acetylmuramate | cytosol | 1.1.1.158 | BE94_RS01760 or WP_001016654.1 | -
UAMAS: UDP-N-acetylmuramoyl-L-alanine synthetase | L-alanine + ATP + UDP-N-acetylmuramate -> ADP + H+ + phosphate + UDP-N-acetylmuramoyl-L-alanine | cytosol | 6.3.2.8 | BE94_RS21720 or (WP_000919226.1 or WP_000030920.1) | -
UAMAGS: UDP-N-acetylmuramoyl-L-alanyl-D-glutamate synthetase | ATP + D-Glutamate + UDP-N-acetylmuramoyl-L-alanine -> ADP + H+ + phosphate + UDP-N-acetylmuramoyl-L-alanyl-D-glutamate | cytosol | 6.3.2.9 | BE94_RS21735 | -
AMAGLL: UDP-N-acetylmuramoyl-L-alanyl-D-glutamate:L-lysine ligase | ATP + L-lysine + UDP-N-acetylmuramoyl-L-alanyl-D-glutamate <-> ADP + H+ + phosphate + UDP-N-acetylmuramoyl-L-alanyl-alpha-D-glutamyl-L-lysine | cytosol | - | BE94_RS07550 or WP_000192755.1 | -
UAAGDS: UDP-N-acetylmuramoyl-L-alanyl-D-glutamyl-meso-2,6-diaminopimelate synthetase | meso-2,6-Diaminoheptanedioate + ATP + UDP-N-acetylmuramoyl-L-alanyl-D-glutamate -> ADP + H+ + phosphate + UDP-N-acetylmuramoyl-L-alanyl-D-gamma-glutamyl-meso-2,6-diaminopimelate | cytosol | 6.3.2.13 | BE94_RS21750 | -
UGMDDS: UDP-N-acetylmuramoyl-L-alanyl-D-glutamyl-meso-2,6-diaminopimeloyl-D-alanyl-D-alanine synthetase | D-Alanyl-D-alanine + ATP + UDP-N-acetylmuramoyl-L-alanyl-D-gamma-glutamyl-meso-2,6-diaminopimelate -> ADP + H+ + phosphate + UDP-N-acetylmuramoyl-L-alanyl-D-glutamyl-meso-2,6-diaminopimeloyl-D-alanyl-D-alanine | cytosol | 6.3.2.15 | - | -
PAPPT3: phospho-N-acetylmuramoyl-pentapeptide-transferase (meso-2,6-diaminopimelate) | Undecaprenyl phosphate + UDP-N-acetylmuramoyl-L-alanyl-D-glutamyl-meso-2,6-diaminopimeloyl-D-alanyl-D-alanine -> Undecaprenyl-diphospho-N-acetylmuramoyl-L-alanyl-D-glutamyl-meso-2,6-diaminopimeloyl-D-alanyl-D-alanine + UMP | cytosol | 2.7.8.13 | BE94_RS21740 or WP_000964131.1 | -
UAGPT3: UDP-N-acetylglucosamine-N-acetylmuramyl-(pentapeptide)pyrophosphoryl-undecaprenol N-acetylglucosamine transferase | UDP-N-acetyl-alpha-D-glucosamine(2-) + Undecaprenyl-diphospho-N-acetylmuramoyl-L-alanyl-D-glutamyl-meso-2,6-diaminopimeloyl-D-alanyl-D-alanine -> H+ + Undecaprenyl-diphospho-N-acetylmuramoyl-(N-acetylglucosamine)-L-ala-D-glu-meso-2,6-diaminopimeloyl-D-ala-D-ala + UDP | cytosol | 2.4.1.227 | BE94_RS21725 or WP_000016564.1 | -
GLNSP3: glutamine synthetase (uaagmda) | ATP + Ammonium + Undecaprenyl-diphospho-N-acetylmuramoyl-(N-acetylglucosamine)-L-ala-D-glu-meso-2,6-diaminopimeloyl-D-ala-D-ala -> ADP + H+ + phosphate + Undecaprenyl-diphospho-N-acetylmuramoyl-(N-acetylglucosamine)-L-alanyl-D-glutaminyl-meso-2,6-diaminopimeloyl-D-alanyl-D-alanine | cytosol | 6.3.1.2 | BE94_RS02315 | -
PEPGLY: Peptidoglycan subunit synthesis | Peptidoglycan polymer (n-1 subunits) + H+ + Undecaprenyl-diphospho-N-acetylmuramoyl-(N-acetylglucosamine)-L-ala-D-glu-meso-2,6-diaminopimeloyl-D-ala-D-ala -> Peptidoglycan polymer (n subunits) + CO2 + Undecaprenyl diphosphate | cytosol | - | BE94_RS21450 or BE94_RS05005 | -
UDCPDP: undecaprenyl-diphosphatase | H2O + Undecaprenyl diphosphate -> H+ + phosphate + Undecaprenyl phosphate | cytosol | 3.6.1.27 | BE94_RS06480 or WP_001296428.1 or WP_000892317.1 | -
ACGAMT: UDP-N-acetylglucosamine:undecaprenylphosphate N-acetylglucosamine -1-phosphate transferase | UDP-N-acetyl-alpha-D-glucosamine(2-) + Undecaprenyl phosphate -> UMP + Undecaprenyl diphospho N-acetyl-glucosamine | cytosol | 2.7.8.33 | BE94_RS02850 | -
PAPPT2: phospho-N-acetylmuramoyl-pentapeptide-transferase (gamma-glutamate) | UDP-N-acetylmuramoyl-L-alanyl-gamma-D-glutamyl-L-lysyl-D-alanyl-D-alanine + Undecaprenyl phosphate -> Undecaprenyl-diphospho-N-acetylmuramoyl-L-alanyl-gamma-D-glutamyl-L-lysyl-D-alanyl-D-alanine + UMP | cytosol | 2.7.8.13 | BE94_RS21740 or WP_000964131.1 | -
UAGPT2: UDP-N-acetylglucosamine-N-acetylmuramyl-(pentapeptide)pyrophosphoryl-undecaprenol N-acetylglucosamine transferase | Undecaprenyl-diphospho-N-acetylmuramoyl-L-alanyl-gamma-D-glutamyl-L-lysyl-D-alanyl-D-alanine + UDP-N-acetyl-alpha-D-glucosamine(2-) -> H+ + Undecaprenyl-diphospho-N-acetylmuramoyl-(N-acetylglucosamine)-L-alanyl-gamma-D-glutamyl-L-lysyl-D-alanyl-D-alanine + UDP | cytosol | 2.4.1.227 | WP_000016564.1 or BE94_RS21725 | -
GLNSP2: glutamine synthetase (uaaGgla) | ATP + Ammonium + Undecaprenyl-diphospho-N-acetylmuramoyl-(N-acetylglucosamine)-L-alanyl-gamma-D-glutamyl-L-lysyl-D-alanyl-D-alanine -> ADP + H+ + phosphate + Undecaprenyl-diphospho-N-acetylmuramoyl-(N-acetylglucosamine)-L-alanyl-D-isoglutaminyl-L-lysyl-D-alanyl-D-alanine | cytosol | 6.3.1.2 | BE94_RS02315 | -
UDCPDPS: Undecaprenyl diphosphate synthase | Farnesyl diphosphate + 8 Isopentenyl diphosphate -> 8 Diphosphate + Undecaprenyl diphosphate | cytosol | 2.5.1.31 | BE94_RS21315 | -
URFGTT | 2-Octaprenyl-6-methoxy-1,4-benzoquinone + S-Adenosyl-L-methionine -> 2-Octaprenyl-3-methyl-6-methoxy-1,4-benzoquinone + S-Adenosyl-L-homocysteine + H+ | cytosol | 2.1.1.- | 868141.3.4574_13.peg | -